# Cardiolipin Biosynthesis CL(18:1(9Z)/20:5(5Z,8Z,11Z,14Z,17Z)/22:6(4Z,7Z,10Z,13Z,16Z,19Z)/16:0) (SMP0215898, PW217591)

Organism: Homo sapiens
Category: Metabolic

## Description
Cardiolipin (CL) is an important component of the inner mitochondrial membrane where it constitutes about 20% of the total lipid composition. It is essential for the optimal function of numerous enzymes that are involved in mitochondrial energy metabolism (Wikipedia). Cardiolipin biosynthesis occurs mainly in the mitochondria, but there also exists an alternative synthesis route for CDP-diacylglycerol that takes place in the endoplasmic reticulum. This second route may supplement this pathway. All membrane-localized enzymes are coloured dark green in the image. First, dihydroxyacetone phosphate (or glycerone phosphate) from glycolysis is used by the cytosolic enzyme glycerol-3-phosphate dehydrogenase [NAD(+)] to synthesize sn-glycerol 3-phosphate. Second, the mitochondrial outer membrane enzyme glycerol-3-phosphate acyltransferase esterifies an acyl-group to the sn-1 position of sn-glycerol 3-phosphate to form 1-acyl-sn-glycerol 3-phosphate (lysophosphatidic acid or LPA). Third, the enzyme 1-acyl-sn-glycerol-3-phosphate acyltransferase converts LPA into phosphatidic acid (PA or 1,2-diacyl-sn-glycerol 3-phosphate) by esterifying an acyl-group to the sn-2 position of the glycerol backbone. PA is then transferred to the inner mitochondrial membrane to continue cardiolipin synthesis. Fourth, magnesium-dependent phosphatidate cytidylyltransferase catalyzes the conversion of PA into CDP-diacylglycerol. Fifth, CDP-diacylglycerol--glycerol-3-phosphate 3-phosphatidyltransferase synthesizes phosphatidylglycerophosphate (PGP). Sixth, phosphatidylglycerophosphatase and protein-tyrosine phosphatase dephosphorylates PGP to form phosphatidylglycerol (PG). Last, cardiolipin synthase catalyzes the synthesis of cardiolipin by transferring a phosphatidyl group from a second CDP-diacylglycerol to PG. It requires a divalent metal cation cofactor.

## Proteins
Glycerol-3-phosphate dehydrogenase [NAD(+)], cytoplasmic (GPD1, P21695); 1-Acyl-sn-glycerol-3-phosphate acyltransferase epsilon (AGPAT5, Q9NUQ2); Phosphatidate cytidylyltransferase 2 (CDS2, O95674); CDP-diacylglycerol--glycerol-3-phosphate 3-phosphatidyltransferase, mitochondrial (PGS1, Q32NB8); Phosphatidylglycerophosphatase and protein-tyrosine phosphatase 1 (PTPMT1, Q8WUK0); Cardiolipin synthase (CRLS1, Q9UJA2); Glycerol-3-phosphate acyltransferase

## Genes in the diagram
GPAM

## Metabolites
CDP-DG(18:1(9Z)/20:5(5Z,8Z,11Z,14Z,17Z)); CDP-DG(22:6(4Z,7Z,10Z,13Z,16Z,19Z)/16:0); Coenzyme A; Cytidine monophosphate; Cytidine triphosphate; Dihydroxyacetone phosphate; Eicosapentaenoyl-CoA; Glycerol 3-phosphate; Hydrogen Ion; LysoPA(18:1(9Z)/0:0); NAD; NADH; Oleoyl-CoA; PA(18:1(9Z)/20:5(5Z,8Z,11Z,14Z,17Z)); PG(16:0/16:0); PGP(18:1(9Z)/20:5(5Z,8Z,11Z,14Z,17Z)); Phosphate; Pyrophosphate; Water

## Reactions among these elements
1. Dihydroxyacetone phosphate + NADH => Glycerol 3-phosphate + NAD; catalyst: Glycerol-3-phosphate dehydrogenase [NAD(+)], cytoplasmic (GPD1)
2. CDP-DG(18:1(9Z)/20:5(5Z,8Z,11Z,14Z,17Z)) + Glycerol 3-phosphate => PGP(18:1(9Z)/20:5(5Z,8Z,11Z,14Z,17Z)) + Cytidine monophosphate; catalyst: CDP-diacylglycerol--glycerol-3-phosphate 3-phosphatidyltransferase, mitochondrial
3. Oleoyl-CoA + Glycerol 3-phosphate => Coenzyme A + LysoPA(18:1(9Z)/0:0); catalyst: Glycerol-3-phosphate acyltransferase (GPAM), glycerol-3-phosphate acyltransferase
4. LysoPA(18:1(9Z)/0:0) + Eicosapentaenoyl-CoA => Coenzyme A + PA(18:1(9Z)/20:5(5Z,8Z,11Z,14Z,17Z)); catalyst: 1-Acyl-sn-glycerol-3-phosphate acyltransferase epsilon

## References
PMID 16678169, PMID 21173190, PMID 22409430, PMID 18238778, PMID 24549054, PMID 7772607, PMID 14702039, PMID 17974005